Biosynthesis of nucleotide sugars - Ips typographus (European spruce bark beetle)
KEGG pathway ity01250
Organism: Ips typographus (European spruce bark beetle)
Genes are placed on KEGG's reference pathway by orthology. The organism may not use every step.
Only part of this genome's gene assignments is listed here.
Class: Pathway map

UDP-Glc biosynthesis, Glc => UDP-Glc (module M00549, partly present):
(1) alpha-D-Glucose => alpha-D-Glucose 6-phosphate. ATP + alpha-D-Glucose <=> ADP + alpha-D-Glucose 6-phosphate (R01786, EC 2.7.1.1). Catalysed by hexokinase: Hex-A (145740615).
(2) alpha-D-Glucose 6-phosphate => D-Glucose 1-phosphate. D-Glucose 1-phosphate <=> alpha-D-Glucose 6-phosphate (R00959, EC 5.4.2.2). Catalysed by phosphoglucomutase: Pgm1 (145726938).
(3) D-Glucose 1-phosphate => UDP-glucose. Reaction R00289.

Further reactions:
  GDP-mannose => GDP-4-dehydro-6-deoxy-D-mannose. GDP-mannose <=> GDP-4-dehydro-6-deoxy-D-mannose + H2O (R00888, EC 4.2.1.47). Catalysed by GDPmannose 4,6-dehydratase: Gmd (145734607).
  UDP-glucose => UDP-glucuronate. UDP-glucose + H2O + 2 NAD+ <=> UDP-glucuronate + 2 NADH + 2 H+ (R00286, EC 1.1.1.22). Catalysed by UDPglucose 6-dehydrogenase: sgl (145732240).
  D-Mannose => D-Mannose 6-phosphate. ATP + D-Mannose <=> ADP + D-Mannose 6-phosphate (R01326, EC 2.7.1.1). Catalysed by hexokinase: Hex-A.
  UDP-glucose <=> UDP-alpha-D-galactose (R00291, EC 5.1.3.2). Catalysed by UDP-glucose 4-epimerase: 145724750.
  D-Fructose => D-Fructose 6-phosphate. ATP + D-Fructose <=> ADP + D-Fructose 6-phosphate (R00760, EC 2.7.1.1). Catalysed by hexokinase: Hex-A.
  D-Glucosamine => D-Glucosamine 6-phosphate. ATP + D-Glucosamine <=> ADP + D-Glucosamine 6-phosphate (R01961, EC 2.7.1.1). Catalysed by hexokinase: Hex-A.

Modules complete in this genome:
  GDP-Man biosynthesis, Man => GDP-Man (M01015)
